(S)-lactate fermentation to propanoate, acetate and hydrogen in Roseicyclus elongatus
Subsystem of Roseibacterium-elongatum (paromita98/RECONSTRUCTION-OF-GENOME-SCALE-METABOLIC-MODEL), a genome-scale metabolic model of Roseicyclus elongatus. It holds 16 reactions and 12 genes.

1. acetyl-CoA:phosphate acetyltransferase (rxn00173_c0), EC 2.3.1.8
   Phosphate + Acetyl-CoA ⇌ CoA + Acetylphosphate  (cytosol)

2. ATP:acetate phosphotransferase (rxn00225_c0), EC 2.7.2.15, 2.7.2.1
   ATP + Acetate ⇌ ADP + Acetylphosphate  (cytosol)

3. (S)-malate:NAD+ oxidoreductase (rxn00248_c0), EC 1.1.1.37
   NAD + L-Malate ⇌ H+ + NADH + Oxaloacetate  (cytosol)
   Genes: NZ_CP004372_1_1667996_1668865

4. (S)-Lactate:NAD+ oxidoreductase (rxn00499_c0), EC 1.1.1.27
   NAD + L-Lactate ⇌ H+ + Pyruvate + NADH  (cytosol)
   Genes: NZ_CP004372_1_193946_193083

5. Pyruvate:carbon-dioxide ligase (ADP-forming) (rxn00250_c0), EC 6.4.1.1
   Pyruvate + ATP + H2CO3 → Phosphate + H+ + ADP + Oxaloacetate  (cytosol)
   Genes: NZ_CP004372_1_3317902_3321339

6. (R)-Methylmalonyl-CoA CoA-carbonylmutase (rxn00602_c0), EC 5.4.99.2
   L-methylmalonyl-CoA ⇌ Succinyl-CoA  (cytosol)
   Genes: NZ_CP004372_1_265444_263324

7. (S)-malate hydro-lyase (fumarate-forming) (rxn00799_c0), EC 4.2.1.2
   L-Malate ⇌ H2O + Fumarate  (cytosol)
   Genes: NZ_CP004372_1_2637784_2636411

8. fumarate reductase (rxn08527_c0), EC 1.3.5.1
   Fumarate + Menaquinol 8 → Succinate + Menaquinone 8  (cytosol)
   Genes: NZ_CP004372_1_1661608_1660919

9. fumarate reductase complex (i.e. FRD, involved in anaerobic respiration, repressed in aerobic respiration) (rxn09272_c0), EC 1.3.5.1
   Succinate + Ubiquinone-8 → Fumarate + Ubiquinol-8  (cytosol)
   Genes: NZ_CP004372_1_1661608_1660919 or NZ_CP004372_1_1663525_1661729

10. fumarate reductase (rxn08528_c0), EC 1.3.5.1
   Fumarate + 2-Demethylmenaquinol 8 → Succinate + 2-Demethylmenaquinone 8  (cytosol)
   Genes: NZ_CP004372_1_1661608_1660919

11. Succinic dehydrogenase (rxn09417_c0), EC 1.3.5.1
   Succinate + Ubiquinone-6 → Fumarate + Ubiquinol-6  (cytosol)
   Genes: NZ_CP004372_1_1661608_1660919 or NZ_CP004372_1_1663525_1661729

12. succinate dehydrogenase (menaquinol 7:0 proton) (rxn13706_c0), EC 1.3.5.1
   Fumarate [cytosol] + mql7 [extracellular space] ⇌ Succinate [cytosol] + Menaquinone 7 [extracellular space]
   Genes: NZ_CP004372_1_1661608_1660919

13. succinate dehydrogenase (methylmenaquinol 7: 0proton) (rxn13707_c0), EC 1.3.5.1
   Fumarate [cytosol] + methymenaquinol 7 [extracellular space] → Succinate [cytosol] + methylmenaquinone 7 [extracellular space]
   Genes: NZ_CP004372_1_1661608_1660919

14. Methylmalonyl-CoA epimerase (rxn01996_c0), EC 5.1.99.1
   L-methylmalonyl-CoA ⇌ D-methylmalonyl-CoA  (cytosol)
   Genes: NZ_CP004372_1_72079_71678

15. 3-Mercaptolactate:NAD+ oxidoreductase (rxn02228_c0), EC 1.1.1.27
   NAD + 3-Mercaptolactate ⇌ H+ + NADH + Mercaptopyruvate  (cytosol)
   Genes: NZ_CP004372_1_193946_193083

16. methylmalonyl-CoA carboxy-lyase (rxn15539_c0), EC 4.1.1.9
   H+ + L-methylmalonyl-CoA → CO2 + Propionyl-CoA  (cytosol)
   Genes: NZ_CP004372_1_184036_182570 or NZ_CP004372_1_2315395_2316645 or NZ_CP004372_1_273544_272018 or NZ_CP004372_1_2865017_2863818